AGORA 1.03 Helicobacter pylori 26695: Tetrahydrobiopterin metabolism
Organism: Helicobacter pylori 26695
3 reactions and 2 genes.

1. 6, 7-Dihydropteridine Reductase (DHPR), EC 1.5.1.34
   6,7-dihydrobiopterin + H+ + NADH → NAD+ + 5,6,7,8-tetrahydrobiopterin  (cytosol)
   Genes: 85962.8.peg.673

2. GTP Cyclohydrolase I (GTPCI), EC 3.5.4.16
   GTP + H2O → 7,8-dihydroneopterin 3-triphosphate(4-) + Formate + H+  (cytosol)
   Genes: 85962.8.peg.964

3. NADPH:6, 7-Dihydropteridine Oxidoreductase Ec:1.5.1.34 (r0398)
   6,7-dihydrobiopterin + H+ + NADPH → NADP+ + 5,6,7,8-tetrahydrobiopterin  (cytosol)
   Genes: 85962.8.peg.673